ethylmalonyl-CoA pathway in an organism or community that the file does not name
Subsystem of B_fragilis_NCTC9343 (cumbof/muODE), a genome-scale metabolic model of an organism or community that the file does not name. It holds 11 reactions and 4 genes.

- ATP + CoA + L-Malate → ADP + Phosphate + Malyl-CoA in the cytosol. (S)-Malate:CoA ligase (ADP-forming) (EC 6.2.1.9), encoded by NC_003228_3_2272 and NC_003228_3_2273. KEGG R01256; MetaNetX MNXR106887.
- L-methylmalonyl-CoA ⇌ D-methylmalonyl-CoA in the cytosol. Methylmalonyl-CoA epimerase (EC 5.1.99.1), no gene assigned. KEGG R02765; MetaNetX MNXR101657.
- NADP + (R)-3-Hydroxyacyl-CoA ⇌ H+ + NADPH + 3-Oxoacyl-CoA in the cytosol. (3R)-3-Hydroxyacyl-CoA:NADP+ oxidoreductase (EC 1.1.1.36), no gene assigned. KEGG R01779; MetaNetX MNXR107165.
- NAD + M_3_Hydroxybutyryl_CoA ⇌ 2 H+ + NADH + Acetoacetyl-CoA in the cytosol. 3_Hydroxybutyryl_CoA_reductase (EC 1.1.1.36), encoded by NC_003228_3_3478 or NC_003228_3_3861.
- H+ + NADPH + Acetoacetyl-CoA → NADP + (R)-3-Hydroxybutanoyl-CoA in the cytosol. (R)-3-Hydroxybutanoyl-CoA:NADP+ oxidoreductase (EC 1.1.1.36), encoded by NC_003228_3_3478 or NC_003228_3_3861. KEGG R01977; MetaNetX MNXR107256.
- 2 H+ + NADPH + Acetoacetyl-CoA → NADP + 3-Hydroxybutanoyl-CoA in the cytosol. (S)-3-Hydroxybutanoyl-CoA:NADP+ oxidoreductase (EC 1.1.1.36), encoded by NC_003228_3_3478 or NC_003228_3_3861. KEGG R05576; MetaNetX MNXR109694.
- H+ + NADPH + 3-Oxodecanoyl-CoA ⇌ NADP + (R)-Hydroxydecanoyl-CoA in the cytosol. (3R)-3-Hydroxyacyl-CoA:NADP+ oxidoreductase (EC 1.1.1.36), encoded by NC_003228_3_3478 or NC_003228_3_3861.
- H+ + NADPH + 3-Oxododecanoyl-CoA ⇌ NADP + (R)-3-Hydroxydodecanoyl-CoA in the cytosol. (R)-Hydroxyacyl-CoA:NADP oxidoreductase (EC 1.1.1.36), encoded by NC_003228_3_3478 or NC_003228_3_3861.
- H+ + NADPH + 3-Oxotetradecanoyl-CoA ⇌ NADP + (R)-3-hydroxytetradecanoyl-coa in the cytosol. (3R)-3-Hydroxyacyl-CoA:NADP+ oxidoreductase (EC 1.1.1.36), encoded by NC_003228_3_3478 or NC_003228_3_3861.
- H+ + NADPH + 3-Oxohexanoyl-CoA ⇌ NADP + (R)-Hydroxyhexanoyl-CoA in the cytosol. (3R)-3-Hydroxyacyl-CoA:NADP+ oxidoreductase (EC 1.1.1.36), encoded by NC_003228_3_3478 or NC_003228_3_3861.
- H+ + NADPH + 3-Oxooctanoyl-CoA ⇌ NADP + (R)-Hydroxyoctanoyl-CoA in the cytosol. (3R)-3-Hydroxyacyl-CoA:NADP+ oxidoreductase (EC 1.1.1.36), encoded by NC_003228_3_3478 or NC_003228_3_3861.

Genes: NC_003228_3_2272, NC_003228_3_2273, NC_003228_3_3478, NC_003228_3_3861